Cardiolipin Biosynthesis CL(20:4(5Z,8Z,11Z,14Z)/20:3(11Z,14Z,17Z)/20:2(11Z,14Z)/22:5(7Z,10Z,13Z,16Z,19Z)) (SMP0333579)

Organism: Mus musculus
Category: Metabolite Pathway / Metabolic

Description
Cardiolipin (CL) is an important component of the inner mitochondrial membrane where it constitutes about 20% of the total lipid composition. It is essential for the optimal function of numerous enzymes that are involved in mitochondrial energy metabolism (Wikipedia). Cardiolipin biosynthesis occurs mainly in the mitochondria, but there also exists an alternative synthesis route for CDP-diacylglycerol that takes place in the endoplasmic reticulum. This second route may supplement this pathway. All membrane-localized enzymes are coloured dark green in the image. First, dihydroxyacetone phosphate (or glycerone phosphate) from glycolysis is used by the cytosolic enzyme glycerol-3-phosphate dehydrogenase [NAD(+)] to synthesize sn-glycerol 3-phosphate. Second, the mitochondrial outer membrane enzyme glycerol-3-phosphate acyltransferase esterifies an acyl-group to the sn-1 position of sn-glycerol 3-phosphate to form 1-acyl-sn-glycerol 3-phosphate (lysophosphatidic acid or LPA). Third, the enzyme 1-acyl-sn-glycerol-3-phosphate acyltransferase converts LPA into phosphatidic acid (PA or 1,2-diacyl-sn-glycerol 3-phosphate) by esterifying an acyl-group to the sn-2 position of the glycerol backbone. PA is then transferred to the inner mitochondrial membrane to continue cardiolipin synthesis. Fourth, magnesium-dependent phosphatidate cytidylyltransferase catalyzes the conversion of PA into CDP-diacylglycerol. Fifth, CDP-diacylglycerol--glycerol-3-phosphate 3-phosphatidyltransferase synthesizes phosphatidylglycerophosphate (PGP). Sixth, phosphatidylglycerophosphatase and protein-tyrosine phosphatase dephosphorylates PGP to form phosphatidylglycerol (PG). Last, cardiolipin synthase catalyzes the synthesis of cardiolipin by transferring a phosphatidyl group from a second CDP-diacylglycerol to PG. It requires a divalent metal cation cofactor.

References
PMID 3027100, PMID 3755721, PMID 3015943, PMID 1721057, PMID 16682971, PMID 16141072